EMBL GEMs Agathobaculum desmolans ATCC 43058: Starch and sucrose metabolism
Organism: Agathobaculum desmolans ATCC 43058
3 reactions and 2 genes.
The model file names no subsystems; reactions are grouped by the subsystem or pathway that their identifiers have in BiGG, VMH, KEGG or MetaCyc, so a group may be only a fragment of its pathway.

1. Beta-fructofuranosidase (FFSD1r)
   H2O + Alpha,alpha'-Trehalose 6-phosphate → D-Fructose + D-Glucose 6-phosphate  (cytosol)
   Genes: WP_031474795.1

2. Maltose 6  phosphate glucosidase (MAL6PG), EC 3.2.1.122
   H2O + Maltose 6'-phosphate → D-Glucose 6-phosphate + D-Glucose  (cytosol)
   Genes: WP_031474795.1

3. Alpha glucosidase (MALT), EC 3.2.1.20
   H2O + Maltose → 2 D-Glucose  (cytosol)
   Genes: WP_031475972.1